Vitamin B6 metabolism in Lacticaseibacillus rhamnosus
Subsystem of Lactobacillus rhamnosus strain 944_LRHA (Tjmoutinho/Lactobacillus), a genome-scale metabolic model of Lacticaseibacillus rhamnosus. It holds 6 reactions and 4 genes.
The model file names no subsystems; reactions are grouped by the subsystem or pathway that their identifiers have in BiGG, VMH, KEGG or MetaCyc, so a group may be only a fragment of its pathway.

1. D-erythrose 4-phosphate:NAD+ oxidoreductase, EC 1.2.1.72
   H2O + NAD + D-Erythrose4-phosphate → NADH + 2 H+ + 4-Phosphoerythronate  (cytosol)
   Genes: 47715__SBML_DOTuSBML_DOT__peg_._600

2. ATP:pyridoxal 5'-phosphotransferase, EC 2.7.1.35
   ATP + Pyridoxal ⇌ ADP + Pyridoxal phosphate + H+  (cytosol)
   Genes: 47715__SBML_DOTuSBML_DOT__peg_._1870 or 47715__SBML_DOTuSBML_DOT__peg_._1284

3. O-Phospho-4-hydroxy-L-threonine phospho-lyase (adding water), EC 4.2.3.1
   H2O + 4-(Phosphonooxy)-threonine → Phosphate + 4-Hydroxy-L-threonine  (cytosol)
   Genes: 47715__SBML_DOTuSBML_DOT__peg_._1285

4. ATP:pyridoxine 5'-phosphotransferase, EC 2.7.1.-, 2.7.1.35
   ATP + Pyridoxol ⇌ ADP + H+ + Pyridoxine phosphate  (cytosol)
   Genes: 47715__SBML_DOTuSBML_DOT__peg_._1870 or 47715__SBML_DOTuSBML_DOT__peg_._1284

5. ATP:pyridoxal 5'-phosphotransferase, EC 2.7.1.35
   ATP + PM ⇌ ADP + H+ + Pyridoxamine phosphate  (cytosol)
   Genes: 47715__SBML_DOTuSBML_DOT__peg_._1870 or 47715__SBML_DOTuSBML_DOT__peg_._1284

6. Pyridoxal 5-phosphate synthase
   L-Glutamine + Glyceraldehyde3-phosphate + D-Ribulose5-phosphate → 3 H2O + Phosphate + Pyridoxal phosphate + L-Glutamate + H+  (cytosol)